One subsystem of blankName (saracardoso/Metabolic_Models), a genome-scale metabolic model of Homo sapiens: 63 reactions and 50 genes.

reaction | equation | compartment | EC | gene rule | PMID
MAR00457 | ATP + glycerate → 3-phospho-D-glycerate + ADP + H+ | cytosol | 2.7.1.31 | GLYCTK | 16753811, 216417, 2537226, 6252205 Closed in the default model.
MAR03839 | 3-phospho-D-glycerate + NAD+ ⇌ 3-phosphonooxypyruvate + H+ + NADH | cytosol | 1.1.1.95 | PHGDH or UBAC2 | 14645240
MAR03841 | 3-phosphonooxypyruvate + glutamate ⇌ 3-phosphoserine + AKG | cytosol | 2.6.1.52 | PSAT1 | 12633500, 6089514
MAR03843 | 3-phosphoserine + H2O → Pi + serine | cytosol | 3.1.3.3 | VPS29 or PSPH | 4307821 Closed in the default model.
MAR03845 | serine + THF → 5,10-methylene-THF + glycine + H2O | cytosol | 2.1.2.1 | SHMT1 | 10762066, 6821365, 8505317 Closed in the default model.
MAR03901 | glycine + SAM → H+ + SAH + sarcosine | cytosol | 2.1.1.20 | GNMT | 9597750
MAR04700 | formaldehyde + H+ + NADPH + sarcosine ⇌ dimethylglycine + H2O + NADP+ | cytosol | 1.5.8.4 | PDPR or DMGDH | -
MAR04582 | arginine + glycine ⇌ guanidinoacetate + ornithine | cytosol | 2.1.4.1 | GATM | 15465786, 9148748
Formation of Hexanoyl-Glycine | glycine + hexanoyl-CoA → CoA + H+ + Hexanoyl-Glycine | cytosol | 2.3.1.13 | GLYAT | 500826, 8283379, 22133302, 8725270 Closed in the default model.
Formation of Suberyl-Glycine | glycine + Suberyl Coenzyme A → CoA + H+ + Suberyl-Glycine | cytosol | 2.3.1.13 | GLYAT | 2775902, 947635 Closed in the default model.
MAR03883 | serine → H+ + NH3 + pyruvate | cytosol | 4.3.1.17, 4.3.1.19 | SDS or SDSL or SRR | 4433562 Closed in the default model.
MAR04198 | pyruvate + serine → alanine + hydroxypyruvate | cytosol | 2.6.1.51 | AGXT | 10347152, 6469715
MAR04200 | serine → dehydroalanine + H2O | cytosol | 4.3.1.17, 4.3.1.19 | SDS or SDSL or SRR | 4433562 Closed in the default model.
MAR03974 | dehydroalanine + H2O → H+ + NH3 + pyruvate | cytosol | 4.3.1.17, 4.3.1.19 | SDS or SDSL or SRR | 15618015, 4156834 Closed in the default model.
MAR00460 | ATP + glycerate → 3-phospho-D-glycerate + ADP + H+ | mitochondria | 2.7.1.31 | GLYCTK | 16753811, 216417, 2537226, 6252205 Closed in the default model.
MAR03750 | CoA + H+ + isobutyrylglycine ⇌ glycine + isobutyryl-CoA | mitochondria | 2.3.1.13 | GLYAT or GLYATL2 or GLYATL1 | 3707752
MAR03771 | CoA + H+ + isovalerylglycine ⇌ glycine + isovaleryl-CoA | mitochondria | 2.3.1.13 | GLYAT or GLYATL2 or GLYATL1 | 3707752
MAR03782 | 2-methylbutyryl-CoA + glycine ⇌ 2-methylbutyrylglycine + CoA + H+ | mitochondria | 2.3.1.13 | GLYAT or GLYATL2 or GLYATL1 | 3707752
MAR03847 | CoA + L-2-amino-3-oxobutanoic acid ⇌ acetyl-CoA + glycine | mitochondria | 2.3.1.29 | GCAT | -
Acetylation of Glycine | acetyl-CoA + glycine → CoA + H+ + Acetyl-Glycine | mitochondria | - | - | 24816252
Acetylation of Threonine | acetyl-CoA + threonine → CoA + H+ + Acetyl-Threonine | mitochondria | - | - | 24816252
Acetylation of Homoserine | acetyl-CoA + homoserine → CoA + H+ + Acetylhomoserine | mitochondria | - | - | 24816252 Closed in the default model.
MAR04742 | glycine + H+ + succinyl-CoA → 5-aminolevulinate + CO2 + CoA | mitochondria | 2.3.1.37 | ALAS1 or ALAS2 or CPNE7 | 7592562
MAR04792 | 5,10-methylene-THF + glycine + H2O ⇌ serine + THF | mitochondria | 2.1.2.1 | SHMT2 | 10762066, 6821365, 8505317
MAR08434 | S-aminomethyldihydrolipoamide + THF → 5,10-methylene-THF + dihydrolipoamide + H+ + NH3 | mitochondria | 1.8.1.4, 2.1.2.10 | DLD and GCSH and AMT and GLDC | -
MAR06409 | H+ + lipoamide + NADH ⇌ dihydrolipoamide + NAD+ | mitochondria | 1.8.1.4, 2.1.2.10 | DLD and GCSH and AMT and GLDC | 2643922
MAR08436 | S-aminomethyldihydrolipoylprotein + THF → 5,10-methylene-THF + dihydrolipoylprotein + H+ + NH3 | mitochondria | 1.8.1.4, 2.1.2.10 | DLD and GCSH and AMT and GLDC | -
MAR08437 | H+ + lipoylprotein + NADH ⇌ dihydrolipoylprotein + NAD+ | mitochondria | 1.8.1.4, 2.1.2.10 | DLD and GCSH and AMT and GLDC | -
MAR08433 | glycine + H+ + lipoamide → CO2 + S-aminomethyldihydrolipoamide | mitochondria | 1.8.1.4, 2.1.2.10 | DLD and GCSH and AMT and GLDC | -
MAR08435 | glycine + H+ + lipoylprotein → CO2 + S-aminomethyldihydrolipoylprotein | mitochondria | 1.4.4.2 | DLD and GCSH and AMT and GLDC | -
Formation of Propionyl-Glycine | glycine + propanoyl-CoA → CoA + H+ + Propionyl-Glycine | mitochondria | 2.3.1.13 | GLYAT | - Closed in the default model.
Formation of Tiglylglycine | glycine + tiglyl-CoA → CoA + H+ + Tiglyl Glycine | mitochondria | 2.3.1.13 | GLYAT | - Closed in the default model.
MAR03752 | FADH2 + methacrylyl-CoA ⇌ FAD + isobutyryl-CoA | mitochondria | 1.3.8.5 | ACADSB | -
MAR03772 | 3-methylcrotonoylglycine + CoA + H+ → 3-methylcrotonyl-CoA + glycine | mitochondria | 2.3.1.13 | GLYAT or GLYATL2 or GLYATL1 | 657530, 11406611 Closed in the default model.
MAR03770 | 3-methylcrotonyl-CoA + FADH2 → FAD + isovaleryl-CoA | mitochondria | 1.3.8.5 | ACADSB | - Closed in the default model.
MAR03784 | 2-methylbutyryl-CoA + FAD ⇌ FADH2 + tiglyl-CoA | mitochondria | 1.3.8.5 | ACADSB | -
MAR03849 | H2O + O2 + sarcosine → formaldehyde + glycine + H2O2 | peroxisome | 1.5.3.1, 1.5.99.1 | SARDH or PIPOX | - Closed in the default model.
MAR04789 | glycine + H2O + O2 → glyoxalate + H+ + H2O2 + NH3 | peroxisome | 1.4.3.3 | DAO | -
MAR04791 | alanine + glyoxalate → glycine + pyruvate | peroxisome | 2.6.1.44 | AGXT | - Closed in the default model.
MAR04467 | pyruvate + serine → alanine + hydroxypyruvate | peroxisome | 2.6.1.51 | AGXT | - Closed in the default model.
MAR03852 | aminoacetone + H2O + O2 → H+ + H2O2 + methylglyoxal + NH3 | cytosol | 1.4.3.21 | AOC3 | - Closed in the default model.
MAR03856 | H+ + methylglyoxal + NADH → D-lactaldehyde + NAD+ | cytosol | 1.1.1.79, 1.1.1.81 | GRHPR | - Closed in the default model.
MAR03860 | H+ + L-2-amino-3-oxobutanoic acid → aminoacetone + CO2 | mitochondria | - | - | -
MAR03939 | 2-amino-3-oxoadipate + CoA → glycine + succinyl-CoA | mitochondria | 2.3.1.37 | ALAS1 or ALAS2 or CPNE7 | 7592562 Closed in the default model.
MAR04199 | H2O + N-acetyl-L-alanine → acetate + alanine | cytosol | 3.5.1.14 | ABHD14A-ACY1 or ACY1 | 9518469 Closed in the default model.
MAR04584 | ATP + creatine → ADP + creatine-phosphate + H+ | cytosol | 2.7.3.2 | CKM or CKMT2 or CKB or CKMT1A or CKMT1B | - Closed in the default model.
MAR04696 | choline + NAD+ → betaine_aldehyde + H+ + NADH | cytosol | 1.1.99.1 | CHDH | -
MAR04697 | betaine_aldehyde + H2O + NAD+ → betaine + 2 H+ + NADH | cytosol | 1.2.1.8 | ALDH7A1 | 10505788, 7646513 Closed in the default model.
MAR04699 | betaine + homocysteine → dimethylglycine + methionine | cytosol | 2.1.1.5 | BHMT2 or BHMT | - Closed in the default model.
MAR04698 | betaine_aldehyde + H2O + NADP+ → betaine + 2 H+ + NADPH | cytosol | 1.2.1.8 | ALDH7A1 | 10505788, 7646513
MAR04788 | alanine + glyoxalate → glycine + pyruvate | mitochondria | 2.6.1.44 | AGXT2 or AGXT | - Closed in the default model.
MAR08439 | dimethylglycine + FAD + H2O → FADH2 + formaldehyde + sarcosine | mitochondria | 1.5.8.4 | DMGDH | - Closed in the default model.
MAR08441 | choline + FAD → betaine_aldehyde + FADH2 | mitochondria | 1.1.99.1 | CHDH | - Closed in the default model.
MAR08440 | betaine_aldehyde + H2O + NAD+ → betaine + 2 H+ + NADH | mitochondria | 1.2.1.8 | ALDH7A1 | - Closed in the default model.
MAR09718 | ATP + homoserine → ADP + H+ + O-phospho-L-homoserine | cytosol | 2.7.1.39 | - | -
MAR09486 | H2O + O-phospho-L-homoserine → Pi + threonine | cytosol | 4.2.3.1 | THNSL1 | -
MAR04284 | threonine → acetaldehyde + glycine | cytosol | - | - | - Closed in the default model.
MAR04348 | threonine → 2-oxobutyrate + H+ + NH3 | cytosol | 4.3.1.19 | SDS or SDSL | - Closed in the default model.
MAR08442 | 2-oxobutyrate + CoA + NAD+ → CO2 + NADH + propanoyl-CoA | cytosol | 1.2.7.2 | - | -
MAR05392 | 6 ATP + 6 glutamate + THF → 6 ADP + 6 H+ + 6 Pi + THF-hexaglutamate | cytosol | 6.3.2.17 | FPGS | 16859665, 2645826, 2695555, 7027025, 7142207 Closed in the default model.
MAR05393 | 6 H2O + THF-hexaglutamate → 6 glutamate + THF | cytosol | 3.4.19.9 | GGH | 12909365, 16859665 Closed in the default model.
MAR07702 | glyoxalate + H+ + NADPH → glycolate + NADP+ | cytosol | 1.1.1.79, 1.1.1.81 | GRHPR | - Closed in the default model.
MAR07703 | glycolate + O2 → glyoxalate + H2O2 | cytosol | 1.1.3.15 | HAO1 or HAO2 | - Closed in the default model.

Subsystem: Glycine, serine and threonine metabolism